One subsystem of Listeria_monocytogenes_EGD-e_SEED_model (yw595/SEED), a genome-scale metabolic model of Listeria monocytogenes EGD: 5 reactions and 4 genes.

1. Deoxyadenosine:orthophosphate ribosyltransferase, EC 2.4.2.4
   Phosphate + H+ + Deoxyadenosine ⇌ Adenine + deoxyribose-1-phosphate  (cytosol)
   Genes: (peg.1848) or (peg.1944)

2. 2-Deoxy-D-ribose 1-phosphate 1,5-phosphomutase, EC 5.4.2.7
   deoxyribose-1-phosphate ⇌ deoxyribose-5-phosphate  (cytosol)
   Genes: peg.1945

3. 2-Deoxy-D-ribose-5-phosphate acetaldehyde-lyase, EC 4.1.2.4
   deoxyribose-5-phosphate ⇌ Acetaldehyde + Glyceraldehyde3-phosphate  (cytosol)
   Genes: peg.1986

4. Deoxyguanosine:orthophosphate ribosyltransferase, EC 2.4.2.4
   Phosphate + H+ + Deoxyguanosine ⇌ Guanine + deoxyribose-1-phosphate  (cytosol)
   Genes: (peg.1848) or (peg.1944)

5. D-Ribose 1,5-phosphomutase, EC 5.4.2.7
   Ribose 1-phosphate ⇌ ribose-5-phosphate  (cytosol)
   Genes: peg.1945

Genes: peg.1848, peg.1944, peg.1945, peg.1986

Subsystem: Deoxyribose and Deoxynucleoside Catabolism